Propanoate metabolism in Xanthomonas oryzae pv. oryzae (strain MAFF 311018)
Subsystem of Path2Models BMID000000141313, a genome-scale metabolic model of Xanthomonas oryzae pv. oryzae (strain MAFF 311018). It holds 18 reactions and 21 genes.
The model assigns no subsystems; reactions are grouped by the KEGG pathway of their KEGG reaction, so a group may be only a fragment of its pathway. Arrows are two-way because the pipeline did not curate directions.

1. Acetyl-CoA:acetyl-CoA C-acetyltransferase, EC 2.3.1.16, 2.3.1.9
   CoA + acetoacetyl-CoA(4-) <=> 2 acetyl-CoA(4-)  (intracellular)
   Genes: XOO_1778 or XOO_3858
   KEGG R00238

2. 3-Oxopropanoate:NAD+ oxidoreductase (decarboxylating, CoA-acetylating), EC 1.2.1.-, 1.2.1.18, 1.2.1.27
   CoA + 3-oxopropanoate + NAD(+) <=> NADH(2-) + CO(2) + acetyl-CoA(4-)  (intracellular)
   Genes: XOO_1738 or MetaCyc_GIX9_1764_MONOMER
   KEGG R00705

3. 3-Oxopropanoate:NADP+ oxidoreductase (decarboxylating, CoA-acetylating), EC 1.2.1.-, 1.2.1.18
   CO(2) + acetyl-CoA(4-) + NADPH <=> CoA + 3-oxopropanoate + NADP(+)  (intracellular)
   Genes: XOO_1738
   KEGG R00706

4. L-Alanine:3-oxopropanoate aminotransferase, EC 2.6.1.18
   3-oxopropanoate + L-alanine zwitterion <=> beta-alanine zwitterion + pyruvate  (intracellular)
   Genes: XOO_2635 or MetaCyc_GIX9_2676_MONOMER
   KEGG R00907

5. beta-alanine:2-oxoglutarate aminotransferase, EC 2.6.1.19, 2.6.1.55
   3-oxopropanoate + L-glutamate <=> beta-alanine zwitterion + 2-oxoglutarate  (intracellular)
   Genes: XOO_2635
   KEGG R00908

6. (2S,3R)-3-hydroxybutane-1,2,3-tricarboxylate pyruvate-lyase (succinate-forming), EC 4.1.3.30
   pyruvate + succinate(2-) <=> (2S,3R)-3-hydroxybutane-1,2,3-tricarboxylate  (intracellular)
   Genes: XOO_0816 or MetaCyc_GIX9_831_MONOMER
   KEGG R00409

7. (2S,3R)-3-Hydroxybutane-1,2,3-tricarboxylate hydro-lyase, EC 4.2.1.99
   (2S,3R)-3-hydroxybutane-1,2,3-tricarboxylate <=> (Z)-but-2-ene-1,2,3-tricarboxylate + H2O  (intracellular)
   Genes: XOO_2717
   KEGG R04425

8. 3-oxopropanoate:NADP+ oxidoreductase (CoA-malonylating), EC 1.2.1.-, 1.2.1.18, 1.2.1.75
   H(+) + malonyl-CoA(5-) + NADPH <=> CoA + 3-oxopropanoate + NADP(+)  (intracellular)
   Genes: XOO_1738
   KEGG R00740

9. Acetyl-CoA:carbon-dioxide ligase (ADP-forming), EC 6.4.1.2
   H(+) + malonyl-CoA(5-) + ADP + phosphate <=> acetyl-CoA(4-) + ATP + bicarbonate  (intracellular)
   Genes: XOO_0520 or XOO_0522 or XOO_1851 or XOO_3078
   KEGG R00742

10. (S)-Methylmalonate semialdehyde:NAD+ oxidoreductase (CoA-propanoylating), EC 1.2.1.27
   CoA + NAD(+) + (S)-methylmalonate semialdehyde <=> NADH(2-) + CO(2) + propionyl-CoA(4-)  (intracellular)
   Genes: XOO_1738
   KEGG R00935

11. 3-Oxopropanoate:NAD+ oxidoreductase (decarboxylating, CoA-acetylating), EC 1.2.1.18
   H(+) + NADH(2-) + (R)-methylmalonyl-CoA(5-) <=> CoA + NAD(+) + (S)-methylmalonate semialdehyde  (intracellular)
   Genes: XOO_1738
   KEGG R03381

12. Propane-1,3-diol:NAD+ 1-oxidoreductase, EC 1.1.1.1, 1.1.1.202
   H(+) + NADH(2-) + propanal <=> propan-1-ol + NAD(+)  (intracellular)
   Genes: MetaCyc_GIX9_252_MONOMER or MetaCyc_GIX9_1447_MONOMER or MetaCyc_GIX9_3704_MONOMER
   KEGG R02377

13. Propionyladenylate:CoA propionyltransferase, EC 6.2.1.1, 6.2.1.17
   H(+) + AMP + propionyl-CoA(4-) <=> CoA + propanoyl-AMP(1-)  (intracellular)
   Genes: XOO_4280
   KEGG R00926

14. ATP:propanoate adenylyltransferase, EC 2.8.3.1, 6.2.1.1, 6.2.1.17
   H(+) + ATP + propionate <=> diphosphate(3-) + propanoyl-AMP(1-)  (intracellular)
   Genes: XOO_4280
   KEGG R01354

15. propanoyl-CoA:oxaloacetate C-propanoyltransferase (thioester-hydrolysing, 1-carboxyethyl-forming), EC 2.3.3.5, 4.1.3.31
   H2O + oxaloacetate + propionyl-CoA(4-) <=> H(+) + (2R,3S)-2-methylcitrate + CoA  (intracellular)
   Genes: XOO_0818
   KEGG R00931

16. 3-Hydroxypropionyl-CoA hydro-lyase, EC 4.2.1.116, 4.2.1.17
   H2O + acryloyl-CoA(4-) <=> 3-hydroxypropanoyl-CoA(4-)  (intracellular)
   Genes: XOO_1744
   KEGG R03045

17. Succinate:CoA ligase (ADP-forming), EC 6.2.1.4, 6.2.1.5
   ADP + phosphate + succinyl-CoA(5-) <=> CoA + succinate(2-) + ATP  (intracellular)
   Genes: XOO_1476 or XOO_1477
   KEGG R00405

18. Succinate:CoA ligase (GDP-forming), EC 6.2.1.4
   H(+) + CoA + succinate(2-) + GTP <=> GDP(2-) + phosphate + succinyl-CoA(5-)  (intracellular)
   Genes: XOO_1476 or XOO_1477
   KEGG R00432